A KEGG organism pathway
Organism: Paenibacillus mucilaginosus K02 (Prokaryotes > Bacteria > Bacilli > Paenibacillus)
Derived from the reference map by orthology, which does not show that the pathway is active here.

Genes
- B2K_36010: transcription-repair coupling factor [K03723; EC 5.6.2.4]
- uvrA (B2K_00690): excinuclease ABC subunit A [K03701]
- B2K_00685: excinuclease ABC subunit B [K03702]
- B2K_01265: excinuclease ABC subunit C [K03703]
- B2K_05835: excinuclease ABC subunit C [K03703]
- B2K_00095: helicase [K03657; EC 5.6.2.4]
- B2K_16895: helicase UvrD [K03657; EC 5.6.2.4]
- B2K_23860: helicase UvrD [K03657; EC 5.6.2.4]
- B2K_26030: helicase [K03657; EC 5.6.2.4]
- B2K_08240: DNA polymerase I [K02335; EC 2.7.7.7]
- B2K_00850: NAD-dependent DNA ligase LigA [K01972; EC 6.5.1.2]
- B2K_27255: helicase [K10843; EC 5.6.2.4]
- B2K_36945: DNA helicase [K10844; EC 5.6.2.3]

Name of this pathway: Nucleotide excision repair - Paenibacillus mucilaginosus K02
KEGG pathway pmw03420
Class: Genetic Information Processing > Replication and repair
